Drug metabolism - cytochrome P450 in Companilactobacillus paralimentarius
Subsystem of Lactobacillus paralimentarius DSM 19674 (Tjmoutinho/Lactobacillus), a genome-scale metabolic model of Companilactobacillus paralimentarius. It holds 3 reactions and 6 genes.
The model file names no subsystems; reactions are grouped by the subsystem or pathway that their identifiers have in BiGG, VMH, KEGG or MetaCyc, so a group may be only a fragment of its pathway.

reaction | equation | compartment | EC | gene rule | PMID
rxn11838_c: 4-hydroxy-5-phenyltetrahydro-1,3-oxazin-2-one:NAD+ oxidoreductase | NAD + 4-Hydroxy-5-phenyltetrahydro-1,3-oxazin-2-one <-> NADH + H+ + 5-Phenyl-1,3-oxazinane-2,4-dione | cytosol | 1.1.1.1 | 1423788_._3_._peg_._1060 or 1423788_._3_._peg_._1127 or 1423788_._3_._peg_._1518 or 1423788_._3_._peg_._1892 or 1423788_._3_._peg_._1998 or 1423788_._3_._peg_._913 | -
rxn11809_c: alcophosphamide:NAD+ oxidoreductase | NADH + H+ + Aldophosphamide <-> NAD + Alcophosphamide | cytosol | 1.1.1.1 | 1423788_._3_._peg_._1060 or 1423788_._3_._peg_._1127 or 1423788_._3_._peg_._1518 or 1423788_._3_._peg_._1892 or 1423788_._3_._peg_._1998 or 1423788_._3_._peg_._913 | -
rxn11834_c: 2-phenyl-1,3-propanediol monocarbamate:NAD+ oxidoreductase | NAD + 2-Phenyl-1,3-propanediol monocarbamate <-> NADH + H+ + 3-Carbamoyl-2-phenylpropionaldehyde | cytosol | 1.1.1.1 | 1423788_._3_._peg_._1060 or 1423788_._3_._peg_._1127 or 1423788_._3_._peg_._1518 or 1423788_._3_._peg_._1892 or 1423788_._3_._peg_._1998 or 1423788_._3_._peg_._913 | -